Aminobenzoate degradation in Yersinia pseudotuberculosis YPIII
Subsystem of AGORA 1.03 Yersinia pseudotuberculosis YPIII, a genome-scale metabolic model of Yersinia pseudotuberculosis YPIII. It holds 3 reactions and 3 genes.

1. 4 hydroxybenzoate carboxy lyase phenol forming
   4-hydroxybenzoate + H+ <=> CO2 + Phenol  (cytosol)
   Genes: g.1842.peg.3366

2. 4-Nitrophenyl phosphate phosphohydrolase
   4-nitrophenyl phosphate(2-) + H2O => H+ + phosphate + 4-Hydroxynitrobenzene, p-Nitrophenol  (cytosol)
   Genes: g.1842.peg.1140

3. Acylamide aminohydrolase
   Benzamide + H2O => benzoate + Ammonium  (cytosol)
   Genes: g.1842.peg.2070

Genes: g.1842.peg.3366, g.1842.peg.1140, g.1842.peg.2070